# Vancomycin resistance - Mycobacterium tuberculosis EAI5/NITR206
KEGG pathway mtue01502
Organism: Mycobacterium tuberculosis EAI5/NITR206 (Prokaryotes > Bacteria > Actinomycetota > Mycobacterium)
Projected from a reference pathway through KEGG orthologs, so not all of it need apply to this organism.
Class: Human Diseases > Drug resistance: antimicrobial

Vancomycin (VCM) is a glycopeptide antibiotic agent that inhibits the synthesis of peptidolgycan in the production of bacterial cell walls. It is active in most Gram-positive bacteria and acts by binding to the D-Ala-D-Ala C-terminus of pentapeptide, thus blocking the addition of subunits to the peptidoglycan backbone. The resistance to VCM was first described among enterococci in the late 1980s in Europe. Subsequently, vancomycin-resistant enteococci (VRE) have been observed in many countries. The genes encoding resistance are carried on plasmids that can tranfer themselves from cell to cell and on tranponsons that can jump from plamids to the chromosome. Up to now, at least six resistance operon types are characterized, namely VanA, VanB, VanC, VanD, VanE and VanG. The VanA and VanB operons are detected on plasmids or in the chromosome, whereas the rest are found in the chromosome. In addition, Streptomyces, which is non-pathogenic, non-glycopeptide-producing actinomycete, also shows high-level resistance to VCM. In Streptomyces, novel genes (vanK and vanJ) are characterized with no counterparts found in the resistance clusters of pathogenic bacteria. The expression of vancomycin resistance pathway is induced by the VanS-VanR two component system, and D-Ala-D-Lac or D-Ala-D-Ser dipsipeptides are formed in place of D-Ala-D-Ala dipeptide. Thus, VCM cannot bind to pentadepsipeptide[D-Lac] or pentadepsipeptide[D-Ser]. The D-Ala-D-Lac variation shows high levels of resistance to VCM, especially in VanA type, wheras the D-Ala-D-Ser variation shows low levels of resistance. The modified pepidoglycan can interact with cross-linking enzymes (PBPs), thus cell wall is successfully formed.

Genes
- J114_04465: D-alanyl-D-alanine dipeptidase [K08641; EC 3.4.13.22]
- ddl (J114_15925): D-alanyl-alanine synthetase A [K01921; EC 6.3.2.4]
- alr (J114_18340): alanine racemase [K01775; EC 5.1.1.1]
- J114_11565: UDP-N-acetylmuramoyl-tripeptide--D-alanyl-D-alanine ligase [K01929; EC 6.3.2.10]
- mraY (J114_11560): phospho-N-acetylmuramoyl-pentapeptide-transferase [K01000; EC 2.7.8.13]
- murG (J114_11545): undecaprenyldiphospho-muramoylpentapeptide beta-N-acetylglucosaminyltransferase [K02563; EC 2.4.1.227]
